B theta (franciscozorrilla/Chalmers-iGEM2018): Cofactor and Prosthetic Group Biosynthesis
Organism: an organism or community that the file does not name
77 reactions.

- chorismate + L-Glutamine => 4-amino-4-deoxychorismate + L-Glutamate in the c_bth. 4-amino-4-deoxychorismate synthase (EC 2.6.1.85), no gene assigned.
- ATP + Dihydropteroate + L-Glutamate => ADP + 7,8-Dihydrofolate + H+ + Phosphate in the c_bth. dihydrofolate synthase (EC 6.3.2.12, 6.3.2.17), no gene assigned.
- 7,8-Dihydrofolate + H+ + Nicotinamide adenine dinucleotide phosphate - reduced <=> Nicotinamide adenine dinucleotide phosphate + 5,6,7,8-Tetrahydrofolate in the c_bth. dihydrofolate reductase (EC 1.5.1.3), no gene assigned.
- ATP + L-Glutamate + tRNA (Glu) => AMP + L-Glutamyl-tRNA(Glu) + Diphosphate in the c_bth. Glutamyl-tRNA synthetase (EC 6.1.1, 6.1.1.17, 6.1.1.24), no gene assigned.
- L-Glutamate + 2-Oxo-3-hydroxy-4-phosphobutanoate <=> 2-Oxoglutarate + O-Phospho-4-hydroxy-L-threonine in the c_bth. O-Phospho-4-hydroxy-L-threonine:2-oxoglutarate aminotransferase (EC 2.6.1.52), no gene assigned.
- 2-Oxoglutarate + H+ + Thiamine diphosphate => CO2 + Succinate semialdehyde-thiamin diphosphate anion in the c_bth. 2-oxoglutarate decarboxylase (EC 4.1.1.71), no gene assigned.
- Isochorismate + Succinate semialdehyde-thiamin diphosphate anion => 2-Succinyl-6-hydroxy-2,4-cyclohexadiene-1-carboxylate + Pyruvate + Thiamine diphosphate in the c_bth. 2-succinyl-6-hydroxy-2,4-cyclohexadiene 1-carboxylate synthase, no gene assigned.
- Glyceraldehyde 3-phosphate + H+ + Pyruvate => CO2 + 1-deoxy-D-xylulose 5-phosphate in the c_bth. 1-deoxy-D-xylulose 5-phosphate synthase (EC 2.2.1.7), no gene assigned.
- 1-deoxy-D-xylulose 5-phosphate + H+ + Nicotinamide adenine dinucleotide phosphate - reduced => 2-C-methyl-D-erythritol 4-phosphate + Nicotinamide adenine dinucleotide phosphate in the c_bth. 1-deoxy-D-xylulose reductoisomerase (EC 1.1.1.267), no gene assigned.
- 2-C-methyl-D-erythritol 4-phosphate + CTP + H+ => 4-(cytidine 5'-diphospho)-2-C-methyl-D-erythritol + Diphosphate in the c_bth. 2-C-methyl-D-erythritol 4-phosphate cytidylyltransferase (EC 2.7.7.60), no gene assigned.
- 4-(cytidine 5'-diphospho)-2-C-methyl-D-erythritol + ATP => 2-phospho-4-(cytidine 5'-diphospho)-2-C-methyl-D-erythritol + ADP + H+ in the c_bth. 4-(cytidine 5'-diphospho)-2-C-methyl-D-erythritol kinase (EC 2.7.1.148), no gene assigned.
- 2-phospho-4-(cytidine 5'-diphospho)-2-C-methyl-D-erythritol => 2-C-methyl-D-erythritol 2,4-cyclodiphosphate + CMP in the c_bth. 2-C-methyl-D-erythritol 2,4-cyclodiphosphate synthase (EC 4.6.1.12), no gene assigned.
- 2-C-methyl-D-erythritol 2,4-cyclodiphosphate + Nicotinamide adenine dinucleotide - reduced => 1-hydroxy-2-methyl-2-(E)-butenyl 4-diphosphate + H2O + Nicotinamide adenine dinucleotide in the c_bth. 2C-methyl-D-erythritol 2,4 cyclodiphosphate dehydratase, no gene assigned.
- 1-hydroxy-2-methyl-2-(E)-butenyl 4-diphosphate + H+ + Nicotinamide adenine dinucleotide - reduced => Dimethylallyl diphosphate + H2O + Nicotinamide adenine dinucleotide in the c_bth. 1-hydroxy-2-methyl-2-(E)-butenyl 4-diphosphate reductase (dmpp) (EC 1.17.1.2), no gene assigned.
- 1-hydroxy-2-methyl-2-(E)-butenyl 4-diphosphate + H+ + Nicotinamide adenine dinucleotide - reduced => H2O + Isopentenyl diphosphate + Nicotinamide adenine dinucleotide in the c_bth. 1-hydroxy-2-methyl-2-(E)-butenyl 4-diphosphate reductase (ipdp) (EC 1.17.1.2), no gene assigned.
- Farnesyl diphosphate + 5 Isopentenyl diphosphate => all-trans-Octaprenyl diphosphate + 5 Diphosphate in the c_bth. Octaprenyl pyrophosphate synthase (EC 2.5.1.90), no gene assigned.
- 1,4-Dihydroxy-2-naphthoate + H+ + all-trans-Octaprenyl diphosphate => 2-Demethylmenaquinol 8 + CO2 + Diphosphate in the c_bth. 1,4-dihydroxy-2-naphthoate octaprenyltransferase (EC 2.5.1.74), no gene assigned.
- 2-Demethylmenaquinol 8 + S-Adenosyl-L-methionine => S-Adenosyl-L-homocysteine + H+ + Menaquinol 8 in the c_bth. S-adenosylmethione:2-demthylmenaquinole methyltransferase (menaquinone 8) (EC 2.1.1.163), no gene assigned.
- Farnesyl diphosphate + 8 Isopentenyl diphosphate => 8 Diphosphate + Undecaprenyl diphosphate in the c_bth. Undecaprenyl diphosphate synthase (EC 2.5.1, 2.5.1.31, 2.5.1.), no gene assigned.
- 1-deoxy-D-xylulose 5-phosphate + Nicotinamide adenine dinucleotide + O-Phospho-4-hydroxy-L-threonine => CO2 + 2 H2O + H+ + Nicotinamide adenine dinucleotide - reduced + Pyridoxine 5'-phosphate + Phosphate in the c_bth. Pyridoxine 5'-phosphate synthase, no gene assigned.
- O2 + Pyridoxine 5'-phosphate => Hydrogen peroxide + Pyridoxal 5'-phosphate in the c_bth. pyridoxine 5'-phosphate oxidase (EC 1.4.3.5), no gene assigned.
- D-Alanine + Pyridoxal 5'-phosphate => Pyridoxamine 5'-phosphate + Pyruvate in the c_bth. D-alanine transaminase, no gene assigned.
- H2O + O2 + Pyridoxamine 5'-phosphate => Hydrogen peroxide + Ammonium + Pyridoxal 5'-phosphate in the c_bth. pyridoxamine 5'-phosphate oxidase (EC 1.4.3.5), no gene assigned.
- L-Alanine + Pyridoxal 5'-phosphate => Pyridoxamine 5'-phosphate + Pyruvate in the c_bth. alanine transaminase, no gene assigned.
- ATP + L-Cysteine + 1-deoxy-D-xylulose 5-phosphate + L-Tyrosine => 4-Hydroxy-benzyl alcohol + 4-Methyl-5-(2-phosphoethyl)-thiazole + L-Alanine + AMP + CO2 + H2O + H+ + Diphosphate in the c_bth. thiazole phosphate synthesis, no gene assigned.
- 8-Amino-7-oxononanoate + CO2 + Coenzyme A <=> L-Alanine + H+ + Pimeloyl-CoA in the c_bth. 8-amino-7-oxononanoate synthase (EC 2.3.1.47), no gene assigned.
- 2-Methyl-4-amino-5-hydroxymethylpyrimidine diphosphate + 4-Methyl-5-(2-phosphoethyl)-thiazole + H+ => Diphosphate + Thiamin monophosphate in the c_bth. thiamine-phosphate diphosphorylase (EC 2.5.1.3), no gene assigned.
- ATP + Thiamin monophosphate => ADP + Thiamine diphosphate in the c_bth. thiamine-phosphate kinase (EC 2.7.4.16), no gene assigned.
- H2O + O-Phospho-4-hydroxy-L-threonine => 4-Hydroxy-L-threonine + Phosphate in the c_bth. 4-Hydroxy-L-threonine synthase (EC 4.2.3, 4.2.3.1), no gene assigned.
- 4-amino-4-deoxychorismate => 4-Aminobenzoate + H+ + Pyruvate in the c_bth. _4-aminobenzoate synthase (EC 4.1.3.38), no gene assigned.
- 4-Aminobenzoate + 6-hydroxymethyl-dihydropterin pyrophosphate => Dihydropteroate + Diphosphate in the c_bth. dihydropteroate synthase (EC 2.5.1.15), no gene assigned.
- S-Adenosyl-4-methylthio-2-oxobutanoate + 7,8-Diaminononanoate <=> 8-Amino-7-oxononanoate + S-Adenosyl-L-methionine in the c_bth. adenosylmethionine-8-amino-7-oxononanoate transaminase (EC 2.6.1.62), no gene assigned.
- 2-Octaprenyl-6-methoxy-1,4-benzoquinol + S-Adenosyl-L-methionine => 2-Octaprenyl-3-methyl-6-methoxy- 1,4-benzoquinol + S-Adenosyl-L-homocysteine + H+ in the c_bth. 2-Octaprenyl-6-methoxy-benzoquinol methylase (EC 2.1.1.201), no gene assigned.
- 5-amino-1-(5-phospho-D-ribosyl)imidazole + H2O + Nicotinamide adenine dinucleotide => 4-Amino-2-methyl-5-phosphomethylpyrimidine + 2 Formate + 3 H+ + Nicotinamide adenine dinucleotide - reduced in the c_bth. 4-amino-2-methyl-5-phosphomethylpyrimidine synthetase, no gene assigned.
- 4-Amino-2-methyl-5-phosphomethylpyrimidine + ATP => 2-Methyl-4-amino-5-hydroxymethylpyrimidine diphosphate + ADP in the c_bth. phosphomethylpyrimidine kinase (EC 2.7.4.7), no gene assigned.
- L-Aspartate + H+ => beta-Alanine + CO2 in the c_bth. aspartate 1-decarboxylase (EC 4.1.1.11, 4.1.1.15), no gene assigned.
- beta-Alanine + ATP + (R)-Pantoate => AMP + H+ + (R)-Pantothenate + Diphosphate in the c_bth. pantothenate synthase (EC 6.3.2.1), no gene assigned.
- L-Aspartate + Ubiquinone-8 => H+ + Iminoaspartate + Ubiquinol-8 in the c_bth. L-aspartate oxidase, no gene assigned.
- Dihydroxyacetone phosphate + Iminoaspartate => 2 H2O + Phosphate + Quinolinate in the c_bth. quinolinate synthase (EC 2.5.1.72), no gene assigned.
- 2 H+ + 5-Phospho-alpha-D-ribose 1-diphosphate + Quinolinate => CO2 + Nicotinate D-ribonucleotide + Diphosphate in the c_bth. nicotinate-nucleotide diphosphorylase (carboxylating) (EC 2.4.2.19), no gene assigned.
- L-Aspartate + Menaquinone 8 => H+ + Iminoaspartate + Menaquinol 8 in the c_bth. L-aspartate oxidase, no gene assigned.
- L-Aspartate + Fumarate => H+ + Iminoaspartate + Succinate in the c_bth. L-aspartate oxidase (EC 1.5.99), no gene assigned.
- L-Aspartate + O2 => Hydrogen peroxide + H+ + Iminoaspartate in the c_bth. L-aspartate oxidase (EC 1.4.3.16), no gene assigned.
- D-Ribulose 5-phosphate => 3,4-dihydroxy-2-butanone 4-phosphate + Formate + H+ in the c_bth. 3,4-Dihydroxy-2-butanone-4-phosphate synthase (EC 4.1.99.12), no gene assigned.
- 4-(1-D-Ribitylamino)-5-aminouracil + 3,4-dihydroxy-2-butanone 4-phosphate => 6,7-Dimethyl-8-(1-D-ribityl)lumazine + 2 H2O + Phosphate in the c_bth. riboflavin synthase (EC 2.5.1.78, 2.5.1.9), no gene assigned.
- 2 6,7-Dimethyl-8-(1-D-ribityl)lumazine => 4-(1-D-Ribitylamino)-5-aminouracil + Riboflavin in the c_bth. riboflavin synthase (EC 2.5.1.9), no gene assigned.
- ATP + Riboflavin => ADP + FMN + H+ in the c_bth. riboflavin kinase (EC 2.7.1.26), no gene assigned.
- ATP + FMN + H+ => Flavin adenine dinucleotide oxidized + Diphosphate in the c_bth. FMN adenylyltransferase (EC 2.7.7.2), no gene assigned.
- ATP + CO2 + 7,8-Diaminononanoate => ADP + Dethiobiotin + 3 H+ + Phosphate in the c_bth. dethiobiotin synthase (EC 6.3.3.3), no gene assigned.
- 2,5-Diamino-6-(ribosylamino)-4-(3H)-pyrimidinone 5'-phosphate + H2O + H+ => 5-Amino-6-(5'-phosphoribosylamino)uracil + Ammonium in the c_bth. diaminohydroxyphosphoribosylaminopryrimidine deaminase (25drapp) (EC 3.5.4.26), no gene assigned.
- 5-Amino-6-(5'-phosphoribosylamino)uracil + H+ + Nicotinamide adenine dinucleotide phosphate - reduced => 5-Amino-6-(5'-phosphoribitylamino)uracil + Nicotinamide adenine dinucleotide phosphate in the c_bth. 5-amino-6-(5-phosphoribosylamino)uracil reductase (EC 1.1.1.193), no gene assigned.
- ATP + 1-deoxy-D-xylulose => ADP + 1-deoxy-D-xylulose 5-phosphate + H+ in the c_bth. 1-Deoxy-D-xylulose kinase (EC 2.7.1), no gene assigned.
- ATP + GDP => AMP + H+ + Guanosine 3',5'-bis(diphosphate) in the c_bth. GDP diphosphokinase (EC 2.7.6.5), no gene assigned.
- H2O + Guanosine 3',5'-bis(diphosphate) => GDP + Diphosphate in the c_bth. guanosine-3',5'-bis(diphosphate) 3'-diphosphatase (EC 3.1.7.2), no gene assigned.
- GTP + H2O => 2-Amino-4-hydroxy-6-(erythro-1,2,3-trihydroxypropyl)dihydropteridine triphosphate + Formate + H+ in the c_bth. GTP cyclohydrolase I (EC 3.5.4.16), no gene assigned.
- 2-Amino-4-hydroxy-6-(erythro-1,2,3-trihydroxypropyl)dihydropteridine triphosphate + H2O => H+ + Diphosphate + Dihydroneopterin monophosphate in the c_bth. Dihydroneopterin triphosphate pyrophosphatase (EC 3.6.1.67), no gene assigned.
- H2O + Dihydroneopterin monophosphate => Phosphate + Dihydroneopterin in the c_bth. Dihydroneopterin monophosphate dephosphorylase (EC 3.6.1, 3.6.1.-), no gene assigned.
- Dihydroneopterin => 6-hydroxymethyl dihydropterin + Glycolaldehyde in the c_bth. dihydroneopterin aldolase, no gene assigned.
- ATP + 6-hydroxymethyl dihydropterin => 6-hydroxymethyl-dihydropterin pyrophosphate + AMP + H+ in the c_bth. 6-hydroxymethyl-dihydropterin pyrophosphokinase (EC 2.7.6.3), no gene assigned.
- ATP + GTP => AMP + Guanosine 3'-diphosphate 5'-triphosphate + H+ in the c_bth. GTP diphosphokinase (EC 2.7.6.5), no gene assigned.
- 4-Amino-5-hydroxymethyl-2-methylpyrimidine + ATP => 4-Amino-2-methyl-5-phosphomethylpyrimidine + ADP + H+ in the c_bth. hydroxymethylpyrimidine kinase (ATP) (EC 2.7.1.49), no gene assigned.
- chorismate => Isochorismate in the c_bth. Isochorismate Synthase, no gene assigned.
- 3-Methyl-2-oxobutanoate + H2O + 5,10-Methylenetetrahydrofolate => 2-Dehydropantoate + 5,6,7,8-Tetrahydrofolate in the c_bth. 3-methyl-2-oxobutanoate hydroxymethyltransferase (EC 2.1.2.11), no gene assigned.
- 2-Dehydropantoate + H+ + Nicotinamide adenine dinucleotide phosphate - reduced => Nicotinamide adenine dinucleotide phosphate + (R)-Pantoate in the c_bth. 2-dehydropantoate 2-reductase (EC 1.1.1.169), no gene assigned.
- H2O + Nicotinamide adenine dinucleotide => AMP + 2 H+ + NMN in the c_bth. NAD diphosphatase (EC 3.6.1.22, 3.6.1.9), no gene assigned.
- ATP + H+ + NMN => Nicotinamide adenine dinucleotide + Diphosphate in the c_bth. nicotinamide-nucleotide adenylyltransferase (EC 2.7.7.1, 2.7.7.18), no gene assigned.
- ATP + Nicotinamide adenine dinucleotide => ADP + H+ + Nicotinamide adenine dinucleotide phosphate in the c_bth. NAD kinase (EC 2.7.1.23), no gene assigned.
- ATP + H2O + Nicotinate + 5-Phospho-alpha-D-ribose 1-diphosphate => ADP + Nicotinate D-ribonucleotide + Phosphate + Diphosphate in the c_bth. nicotinic acid mononucleotide pyrophosphorylase (EC 6.3.4.21), no gene assigned.
- O-Succinylbenzoyl-CoA => Coenzyme A + 1,4-Dihydroxy-2-naphthoate in the c_bth. naphthoate synthase (EC 4.1.3.36), no gene assigned.
- H+ + Nicotinamide adenine dinucleotide - reduced + 2-Oxo-3-hydroxy-4-phosphobutanoate <=> 4-Phospho-D-erythronate + Nicotinamide adenine dinucleotide in the c_bth. Erythronate 4-phosphate (4per) dehydrogenase (EC 1.1.1.290), no gene assigned.
- D-Erythrose 4-phosphate + H2O + Nicotinamide adenine dinucleotide <=> 4-Phospho-D-erythronate + 2 H+ + Nicotinamide adenine dinucleotide - reduced in the c_bth. Erythrose 4-phosphate dehydrogenase (EC 1.2.1.72), no gene assigned.
- D-4'-Phosphopantothenate + CTP + L-Cysteine => N-((R)-4-Phosphopantothenoyl)-L-cysteine + CMP + H+ + Diphosphate in the c_bth. phosphopantothenate-cysteine ligase (EC 6.3.2.5), no gene assigned.
- N-((R)-4-Phosphopantothenoyl)-L-cysteine + H+ => CO2 + Pantetheine 4'-phosphate in the c_bth. phosphopantothenoylcysteine decarboxylase (EC 4.1.1.36), no gene assigned.
- ATP + H+ + Pantetheine 4'-phosphate => Dephospho-CoA + Diphosphate in the c_bth. pantetheine-phosphate adenylyltransferase (EC 2.7.7.3), no gene assigned.
- ATP + Pyridoxamine => ADP + H+ + Pyridoxamine 5'-phosphate in the c_bth. pyridoxamine kinase (EC 2.7.1.35), no gene assigned.
- ATP + Pyridoxal => ADP + H+ + Pyridoxal 5'-phosphate in the c_bth. pyridoxal kinase (EC 2.7.1.35), no gene assigned.
- ATP + Pyridoxine => ADP + H+ + Pyridoxine 5'-phosphate in the c_bth. pyridoxine kinase (EC 2.7.1.35), no gene assigned.